A KEGG organism pathway
Organism: Serratia plymuthica S13 (Prokaryotes > Bacteria > Enterobacteria > Serratia)
Projected from a reference pathway through KEGG orthologs, so not all of it need apply to this organism.

Reactions
- UDP-N-acetyl-alpha-D-glucosamine => UDP-N-acetyl-3-(1-carboxyvinyl)-D-glucosamine. Phosphoenolpyruvate + UDP-N-acetyl-alpha-D-glucosamine <=> UDP-N-acetyl-3-(1-carboxyvinyl)-D-glucosamine + Orthophosphate (R00660, EC 2.5.1.7). Catalysed by UDP-N-acetylglucosamine 1-carboxyvinyltransferase: M621_22700.
- UDP-N-acetyl-3-(1-carboxyvinyl)-D-glucosamine => UDP-N-acetylmuramate. UDP-N-acetylmuramate + NAD+ <=> UDP-N-acetyl-3-(1-carboxyvinyl)-D-glucosamine + NADH + H+ (R03191, EC 1.3.1.98). Catalysed by UDP-N-acetylmuramate dehydrogenase: murB (M621_01130).
- UDP-N-acetylmuramate => UDP-N-acetylmuramoyl-L-alanine. ATP + UDP-N-acetylmuramate + L-Alanine <=> ADP + Orthophosphate + UDP-N-acetylmuramoyl-L-alanine (R03193, EC 6.3.2.8). Catalysed by UDP-N-acetylmuramate--alanine ligase: murC (M621_03300).
- UDP-N-acetylmuramoyl-L-alanine => UDP-N-acetylmuramoyl-L-alanyl-D-glutamate. ATP + UDP-N-acetylmuramoyl-L-alanine + D-Glutamate <=> ADP + Orthophosphate + UDP-N-acetylmuramoyl-L-alanyl-D-glutamate (R02783, EC 6.3.2.9). Catalysed by UDP-N-acetylmuramoylalanine--D-glutamate ligase: murD (M621_03285).
- UDP-N-acetylmuramoyl-L-alanyl-gamma-D-glutamyl-L-lysine + D-Alanyl-D-alanine => UDPMurNAc(oyl-L-Ala-D-gamma-Glu-L-Lys-D-Ala-D-Ala). ATP + UDP-N-acetylmuramoyl-L-alanyl-gamma-D-glutamyl-L-lysine + D-Alanyl-D-alanine <=> ADP + Orthophosphate + UDPMurNAc(oyl-L-Ala-D-gamma-Glu-L-Lys-D-Ala-D-Ala) (R04573, EC 6.3.2.10). Catalysed by UDP-N-acetylmuramoyl-tripeptide--D-alanyl-D-alanine ligase: murF (M621_03275).
- UDPMurNAc(oyl-L-Ala-D-gamma-Glu-L-Lys-D-Ala-D-Ala) + di-trans,poly-cis-Undecaprenyl phosphate => MurAc(oyl-L-Ala-D-gamma-Glu-L-Lys-D-Ala-D-Ala)-diphospho-undecaprenol. UDPMurNAc(oyl-L-Ala-D-gamma-Glu-L-Lys-D-Ala-D-Ala) + di-trans,poly-cis-Undecaprenyl phosphate <=> UMP + MurAc(oyl-L-Ala-D-gamma-Glu-L-Lys-D-Ala-D-Ala)-diphospho-undecaprenol (R05629, EC 2.7.8.13). Catalysed by phospho-N-acetylmuramoyl-pentapeptide-transferase: mraY (M621_03280).
- MurAc(oyl-L-Ala-D-gamma-Glu-L-Lys-D-Ala-D-Ala)-diphospho-undecaprenol => Undecaprenyl-diphospho-N-acetylmuramoyl-(N-acetylglucosamine)-L-alanyl-gamma-D-glutamyl-L-lysyl-D-alanyl-D-alanine. MurAc(oyl-L-Ala-D-gamma-Glu-L-Lys-D-Ala-D-Ala)-diphospho-undecaprenol + UDP-N-acetyl-alpha-D-glucosamine <=> Undecaprenyl-diphospho-N-acetylmuramoyl-(N-acetylglucosamine)-L-alanyl-gamma-D-glutamyl-L-lysyl-D-alanyl-D-alanine + UDP (R05662, EC 2.4.1.227). Catalysed by UDP-N-acetylglucosamine--N-acetylmuramyl-(pentapeptide) pyrophosphoryl-undecaprenol N-acetylglucosamine transferase: murG (M621_03295).
- UDP-N-acetylmuramoyl-L-alanyl-D-glutamate => UDP-N-acetylmuramoyl-L-alanyl-gamma-D-glutamyl-meso-2,6-diaminopimelate. ATP + UDP-N-acetylmuramoyl-L-alanyl-D-glutamate + meso-2,6-Diaminoheptanedioate <=> ADP + Orthophosphate + UDP-N-acetylmuramoyl-L-alanyl-gamma-D-glutamyl-meso-2,6-diaminopimelate (R02788, EC 6.3.2.13). Catalysed by UDP-N-acetylmuramoyl-L-alanyl-D-glutamate--2,6-diaminopimelate ligase: murE (M621_03270).
- UDP-N-acetylmuramoyl-L-alanyl-gamma-D-glutamyl-meso-2,6-diaminopimelate + D-Alanyl-D-alanine => UDP-N-acetylmuramoyl-L-alanyl-D-glutamyl-6-carboxy-L-lysyl-D-alanyl-D-alanine. ATP + UDP-N-acetylmuramoyl-L-alanyl-gamma-D-glutamyl-meso-2,6-diaminopimelate + D-Alanyl-D-alanine <=> ADP + Orthophosphate + UDP-N-acetylmuramoyl-L-alanyl-D-glutamyl-6-carboxy-L-lysyl-D-alanyl-D-alanine (R04617, EC 6.3.2.10). Catalysed by UDP-N-acetylmuramoyl-tripeptide--D-alanyl-D-alanine ligase: murF.
- UDP-N-acetylmuramoyl-L-alanyl-D-glutamyl-6-carboxy-L-lysyl-D-alanyl-D-alanine + di-trans,poly-cis-Undecaprenyl phosphate => Undecaprenyl-diphospho-N-acetylmuramoyl-L-alanyl-D-glutamyl-meso-2,6-diaminopimeloyl-D-alanyl-D-alanine. UDP-N-acetylmuramoyl-L-alanyl-D-glutamyl-6-carboxy-L-lysyl-D-alanyl-D-alanine + di-trans,poly-cis-Undecaprenyl phosphate <=> UMP + Undecaprenyl-diphospho-N-acetylmuramoyl-L-alanyl-D-glutamyl-meso-2,6-diaminopimeloyl-D-alanyl-D-alanine (R05630, EC 2.7.8.13). Catalysed by phospho-N-acetylmuramoyl-pentapeptide-transferase: mraY.
- Undecaprenyl-diphospho-N-acetylmuramoyl-L-alanyl-D-glutamyl-meso-2,6-diaminopimeloyl-D-alanyl-D-alanine => Undecaprenyl-diphospho-N-acetylmuramoyl-(N-acetylglucosamine)-L-alanyl-D-glutamyl-meso-2,6-diaminopimeloyl-D-alanyl-D-alanine. Undecaprenyl-diphospho-N-acetylmuramoyl-L-alanyl-D-glutamyl-meso-2,6-diaminopimeloyl-D-alanyl-D-alanine + UDP-N-acetyl-alpha-D-glucosamine <=> Undecaprenyl-diphospho-N-acetylmuramoyl-(N-acetylglucosamine)-L-alanyl-D-glutamyl-meso-2,6-diaminopimeloyl-D-alanyl-D-alanine + UDP (R05032, EC 2.4.1.227). Catalysed by UDP-N-acetylglucosamine--N-acetylmuramyl-(pentapeptide) pyrophosphoryl-undecaprenol N-acetylglucosamine transferase: murG.
- UDP-N-acetyl-3-(1-carboxyvinyl)-D-glucosamine => UDP-N-acetylmuramate. UDP-N-acetylmuramate + NADP+ <=> UDP-N-acetyl-3-(1-carboxyvinyl)-D-glucosamine + NADPH + H+ (R03192, EC 1.3.1.98). Catalysed by UDP-N-acetylmuramate dehydrogenase: murB.
- D-Alanine <=> D-Alanyl-D-alanine. ATP + 2 D-Alanine <=> ADP + Orthophosphate + D-Alanyl-D-alanine (R01150, EC 6.3.2.4). Catalysed by D-alanine-D-alanine ligase: ddl (M621_03305), M621_06975.
- trans,trans-Farnesyl diphosphate => di-trans,poly-cis-Undecaprenyl diphosphate. trans,trans-Farnesyl diphosphate + 8 Isopentenyl diphosphate <=> di-trans,poly-cis-Undecaprenyl diphosphate + 8 Diphosphate (R06447, EC 2.5.1.31). Catalysed by undecaprenyl diphosphate synthase: M621_20145.
- di-trans,poly-cis-Undecaprenyl diphosphate => di-trans,poly-cis-Undecaprenyl phosphate. di-trans,poly-cis-Undecaprenyl diphosphate + H2O <=> di-trans,poly-cis-Undecaprenyl phosphate + Orthophosphate (R05627, EC 3.6.1.27). Catalysed by undecaprenyl-diphosphatase: M621_22360; undecaprenyl-diphosphatase: M621_08380.

Other genes on the map
- mtgA (M621_22630): monofunctional biosynthetic peptidoglycan transglycosylase [K03814; EC 2.4.99.28]
- mrcA (M621_24030): penicillin-binding protein 1a [K05366; EC 2.4.99.28, 3.4.16.4]
- mrcB (M621_21130): bifunctional glycosyl transferase/transpeptidase [K05365; EC 2.4.99.28, 3.4.16.4]
- M621_19215: penicillin-binding protein 1C [K05367; EC 2.4.99.28]
- M621_03290: cell division protein FtsW [K03588; EC 2.4.99.28]
- M621_06010: cell wall shape-determining protein [K05837; EC 2.4.99.28]
- M621_06015: penicillin-binding protein 2 [K05515; EC 3.4.16.4]
- M621_11955: penicillin-binding protein 2 [K05515; EC 3.4.16.4]
- M621_03265: cell division protein FtsI [K03587; EC 3.4.16.4]
- M621_11960: cell division protein FtsI [K03587; EC 3.4.16.4]
- M621_06000: D-alanyl-D-alanine carboxypeptidase [K07258; EC 3.4.16.4]
- M621_08350: D-alanyl-D-alanine carboxypeptidase [K07258; EC 3.4.16.4]
- M621_13580: D-alanyl-D-alanine carboxypeptidase [K07258; EC 3.4.16.4]
- M621_01800: D-alanyl-D-alanine carboxypeptidase [K07259; EC 3.4.16.4, 3.4.21.-]

The pathway described above: Peptidoglycan biosynthesis - Serratia plymuthica S13
KEGG pathway sry00550
Class: Metabolism > Glycan biosynthesis and metabolism
